A KEGG organism pathway
Organism: Rippkaea orientalis PCC 8802 (Prokaryotes > Bacteria > Cyanobacteriota > Rippkaea)
Projected from a reference pathway through KEGG orthologs, so not all of it need apply to this organism.

Reactions
beta-Alanine => Pantothenate. ATP + (R)-Pantoate + beta-Alanine <=> AMP + Diphosphate + Pantothenate (R02473, EC 6.3.2.1). Catalysed by pantoate ligase / CMP/dCMP kinase: Cyan8802_1109.
L-Aspartate => beta-Alanine. L-Aspartate <=> beta-Alanine + CO2 (R00489, EC 4.1.1.11). Catalysed by aspartate 1-decarboxylase: Cyan8802_1864.
3-Aminopropanal => beta-Alanine. 3-Aminopropanal + NAD+ + H2O <=> beta-Alanine + NADH + H+ (R00904, EC 1.2.1.3). Catalysed by aldehyde dehydrogenase (NAD+): Cyan8802_0334, Cyan8802_1556.
4-Aminobutyraldehyde => 4-Aminobutanoate. 4-Aminobutyraldehyde + NAD+ + H2O <=> 4-Aminobutanoate + NADH + H+ (R02549, EC 1.2.1.3). Catalysed by aldehyde dehydrogenase (NAD+): Cyan8802_0334, Cyan8802_1556.

This pathway is beta-Alanine metabolism - Rippkaea orientalis PCC 8802.
KEGG pathway cyh00410
Class: Metabolism > Metabolism of other amino acids
